One subsystem of Model Exported from COBRA Toolbox (ashi198/GSMM_internship), a genome-scale metabolic model of an organism or community that the file does not name: 25 reactions and 24 genes.

- ATP + L-Tyrosine + tRNA(Tyr) -> Diphosphate + AMP + L-Tyrosyl-tRNA(Tyr) in the unknownCompartment1. L-Tyrosine:tRNA(Tyr) ligase (AMP-forming), encoded by WP_017108750.1. Included by getKEGGModelForOrganism (using HMMs)
- ATP + L-Alanine + tRNA(Ala) -> Diphosphate + AMP + L-Alanyl-tRNA in the unknownCompartment1. L-Alanine:tRNA(Ala) ligase (AMP-forming), encoded by WP_017108704.1. Included by getKEGGModelForOrganism (using HMMs)
- ATP + L-Arginine + tRNA(Arg) -> Diphosphate + AMP + L-Arginyl-tRNA(Arg) in the unknownCompartment1. L-Arginine:tRNA(Arg) ligase (AMP-forming), encoded by WP_267240647.1. Included by getKEGGModelForOrganism (using HMMs)
- ATP + L-Aspartate + tRNA(Asn) -> Diphosphate + AMP + L-Aspartyl-tRNA(Asn) in the unknownCompartment1. L-Aspartate:tRNAAsp ligase (AMP-forming), encoded by WP_012604218.1. Included by getKEGGModelForOrganism (using HMMs)
- ATP + L-Asparagine + tRNA(Asn) -> Diphosphate + AMP + L-Asparaginyl-tRNA(Asn) in the unknownCompartment1. L-Asparagine:tRNA(Asn) ligase (AMP-forming), encoded by WP_012604218.1. Included by getKEGGModelForOrganism (using HMMs)
- ADP + Orthophosphate + L-Glutamate + L-Asparaginyl-tRNA(Asn) -> H2O + ATP + L-Glutamine + L-Aspartyl-tRNA(Asn) in the unknownCompartment1. Asp-tRNA(Asn):L-glutamine amido-ligase (ADP-forming), encoded by WP_102296710.1. Included by getKEGGModelForOrganism (using HMMs)
- ATP + L-Glutamine + tRNA(Gln) <-> Diphosphate + AMP + Glutaminyl-tRNA in the unknownCompartment1. L-Glutamine:tRNA(Gln) ligase (AMP-forming), encoded by WP_017106120.1. Included by getKEGGModelForOrganism (using HMMs)
- ADP + Orthophosphate + L-Glutamate + Glutaminyl-tRNA <-> H2O + ATP + L-Glutamine + L-Glutamyl-tRNA(Gln) in the unknownCompartment1. Glu-tRNA(Gln):L-glutamine amido-ligase(ADP-forming), encoded by WP_017111133.1 or WP_102296710.1. Included by getKEGGModelForOrganism (using HMMs)
- ATP + L-Glutamate + tRNA(Gln) <-> Diphosphate + AMP + L-Glutamyl-tRNA(Gln) in the unknownCompartment1. L-Glutamate:tRNA(Gln) ligase (AMP-forming), encoded by WP_076668680.1. Included by getKEGGModelForOrganism (using HMMs)
- ATP + L-Cysteine + tRNA(Cys) -> Diphosphate + AMP + L-Cysteinyl-tRNA(Cys) in the unknownCompartment1. L-Cysteine:tRNA(Cys) ligase (AMP-forming), encoded by WP_017109911.1. Included by getKEGGModelForOrganism (using HMMs)
- ATP + Glycine + tRNA(Gly) -> Diphosphate + AMP + Glycyl-tRNA(Gly) in the unknownCompartment1. glycine:tRNA(Gly) ligase (AMP-forming), encoded by WP_009848159.1 or WP_017092350.1. Included by getKEGGModelForOrganism (using HMMs)
- ATP + L-Isoleucine + tRNA(Ile) -> Diphosphate + AMP + L-Isoleucyl-tRNA(Ile) in the unknownCompartment1. L-Isoleucine:tRNA(Ile) ligase (AMP-forming), encoded by WP_065105639.1. Included by getKEGGModelForOrganism (using HMMs)
- ATP + L-Leucine + tRNA(Leu) -> Diphosphate + AMP + L-Leucyl-tRNA in the unknownCompartment1. L-Leucine:tRNA(Leu) ligase (AMP-forming), encoded by WP_102295046.1. Included by getKEGGModelForOrganism (using HMMs)
- ATP + L-Lysine + tRNA(Lys) -> Diphosphate + AMP + L-Lysyl-tRNA in the unknownCompartment1. L-lysine:tRNALys ligase (AMP-forming), encoded by WP_017110548.1. Included by getKEGGModelForOrganism (using HMMs)
- ATP + L-Methionine + tRNA(Met) -> Diphosphate + AMP + L-Methionyl-tRNA in the unknownCompartment1. L-Methionine:tRNAMet ligase (AMP-forming), encoded by WP_102295271.1. Included by getKEGGModelForOrganism (using HMMs)
- 10-Formyltetrahydrofolate + L-Methionyl-tRNA <-> Tetrahydrofolate + N-Formylmethionyl-tRNA in the unknownCompartment1. 10-Formyltetrahydrofolate:L-methionyl-tRNA N-formyltransferase, encoded by WP_065608188.1. Included by getKEGGModelForOrganism (using HMMs)
- ATP + L-Phenylalanine + tRNA(Phe) -> Diphosphate + AMP + L-Phenylalanyl-tRNA(Phe) in the unknownCompartment1. L-Phenylalanine:tRNA(Ala) ligase (AMP-forming), encoded by WP_004734764.1 or WP_102295597.1. Included by getKEGGModelForOrganism (using HMMs)
- ATP + L-Proline + tRNA(Pro) -> Diphosphate + AMP + L-Prolyl-tRNA(Pro) in the unknownCompartment1. L-proline:tRNA(Pro) ligase (AMP-forming), encoded by WP_102297045.1. Included by getKEGGModelForOrganism (using HMMs)
- ATP + L-Serine + tRNA(Ser) -> Diphosphate + AMP + L-Seryl-tRNA(Ser) in the unknownCompartment1. L-Serine:tRNA(Ser) ligase (AMP-forming), encoded by WP_004734554.1. Included by getKEGGModelForOrganism (using HMMs)
- ATP + L-Threonine + tRNA(Thr) -> Diphosphate + AMP + L-Threonyl-tRNA(Thr) in the unknownCompartment1. L-Threonine:tRNA(Thr) ligase (AMP-forming), encoded by WP_029223062.1. Included by getKEGGModelForOrganism (using HMMs)
- ATP + L-Tryptophan + tRNA(Trp) -> Diphosphate + AMP + L-Tryptophanyl-tRNA(Trp) in the unknownCompartment1. L-Tryptophan -tRNA(Trp) ligase (AMP-forming), encoded by WP_017103608.1. Included by getKEGGModelForOrganism (using HMMs)
- ATP + L-Valine + tRNA(Val) -> Diphosphate + AMP + L-Valyl-tRNA(Val) in the unknownCompartment1. L-Valine:tRNAVal ligase (AMP-forming), encoded by WP_102364402.1. Included by getKEGGModelForOrganism (using HMMs)
- ATP + L-Aspartate + tRNA(Asp) -> Diphosphate + AMP + L-Aspartyl-tRNA(Asp) in the unknownCompartment1. L-Aspartate:tRNA(Asp) ligase (AMP-forming), encoded by WP_102295280.1 or WP_012604218.1. Included by getKEGGModelForOrganism (using HMMs)
- ATP + L-Glutamate + tRNA(Glu) <-> Diphosphate + AMP + L-Glutamyl-tRNA(Glu) in the unknownCompartment1. L-glutamate:tRNA(Glu) ligase (AMP-forming), encoded by WP_076668680.1. Included by getKEGGModelForOrganism (using HMMs)
- ATP + L-Serine + tRNA(Sec) -> Diphosphate + AMP + L-Seryl-tRNA(Sec) in the unknownCompartment1. L-serine:tRNASec ligase (AMP-forming), encoded by WP_004734554.1. Included by getKEGGModelForOrganism (using HMMs)

Subsystem: Aminoacyl-tRNA biosynthesis